Cardiolipin Biosynthesis CL(18:1(11Z)/18:2(9Z,12Z)/18:2(9Z,12Z)/22:1(13Z)) (SMP0081789, PW082805)

Organism: Arabidopsis thaliana
Category: Metabolic

Summary:
Cardiolipin (CL) is an important component of the inner mitochondrial membrane, and it is essential for the optimal function of numerous enzymes that are involved in mitochondrial energy metabolism (Wikipedia). Cardiolipin biosynthesis occurs mainly in the mitochondria. All membrane-localized enzymes are coloured dark green in the image. First, dihydroxyacetone phosphate (or glycerone phosphate) from glycolysis is used by the chloroplastic enzyme glycerol-3-phosphate dehydrogenase [NAD(+)] to synthesize sn-glycerol 3-phosphate. Second, the mitochondrial enzyme glycerol-3-phosphate acyltransferase esterifies an acyl-group to the sn-1 position of sn-glycerol 3-phosphate to form 1-acyl-sn-glycerol 3-phosphate (lysophosphatidic acid or LPA). Third, the enzyme 1-acyl-sn-glycerol-3-phosphate acyltransferase converts LPA into phosphatidic acid (PA or 1,2-diacyl-sn-glycerol 3-phosphate) by esterifying an acyl-group to the sn-2 position of the glycerol backbone. PA is then transferred to the inner mitochondrial membrane to continue cardiolipin synthesis. Fourth, magnesium-dependent phosphatidate cytidylyltransferase catalyzes the conversion of PA into CDP-diacylglycerol. Fifth, CDP-diacylglycerol--glycerol-3-phosphate 3-phosphatidyltransferase synthesizes phosphatidylglycerophosphate (PGP). Sixth, phosphatidylglycerophosphatase and protein-tyrosine phosphatase dephosphorylates PGP to form phosphatidylglycerol (PG). Last, cardiolipin synthase catalyzes the synthesis of cardiolipin by transferring a phosphatidyl group from a second CDP-diacylglycerol to PG. It requires a divalent metal cation cofactor.

Reactions:
1. NADH + Dihydroxyacetone phosphate + Hydrogen Ion => NAD + Glycerol 3-phosphate; catalysed by Glycerol-3-phosphate dehydrogenase [NAD(+)], chloroplastic (DHAPRD)
2. Glycerol 3-phosphate + cis-Vaccenoyl-CoA => Coenzyme A + LPA(18:1(11Z)/0:0); catalysed by glycerol-3-phosphate acyltransferase 1 (GPAT1)
3. Linoleoyl-CoA + LPA(18:1(11Z)/0:0) => Coenzyme A + PA(18:1(11Z)/18:2(9Z,12Z)); catalysed by 1-acyl-sn-glycerol-3-phosphate acyltransferase 3 (LPAT3)
4. Transport: PA(18:1(11Z)/18:2(9Z,12Z)) [Mitochondrial Outer Membrane] => PA(18:1(11Z)/18:2(9Z,12Z)) [Mitochondrial Inner Membrane]
5. PA(18:1(11Z)/18:2(9Z,12Z)) + Cytidine triphosphate => CDP-DG(18:1(11Z)/18:2(9Z,12Z)) + Pyrophosphate; catalysed by Phosphatidate cytidylyltransferase 1 (CDS1); EC 2.7.7.41
6. CDP-DG(18:1(11Z)/18:2(9Z,12Z)) + Glycerol 3-phosphate => Cytidine monophosphate + PGP(18:1(11Z)/18:2(9Z,12Z)); catalysed by CDP-diacylglycerol--glycerol-3-phosphate 3-phosphatidyltransferase 1, chloroplastic (PGP1); EC 2.7.8.5
7. PGP(18:1(11Z)/18:2(9Z,12Z)) + Water => PG(18:1(11Z)/18:2(9Z,12Z)) + Phosphate; catalysed by Putative dual specificity protein phosphatase DSP8 (AT2G35680)
8. CDP-DG(18:2(9Z,12Z)/22:1(13Z)) + PG(18:1(11Z)/18:2(9Z,12Z)) => Cytidine monophosphate + CL(18:1(11Z)/18:2(9Z,12Z)/18:2(9Z,12Z)/22:1(13Z)); catalysed by Cardiolipin synthase (CMP-forming), mitochondrial (CLS)

Linked pathways:
Glycolysis via Dihydroxyacetone phosphate

Proteins:
Cardiolipin synthase (CMP-forming), mitochondrial (CLS, Q93YW7); Phosphatidate cytidylyltransferase 1 (CDS1, O04928); 1-acyl-sn-glycerol-3-phosphate acyltransferase 3 (LPAT3, Q9SYC8); Putative dual specificity protein phosphatase DSP8 (AT2G35680, Q9ZQP1); glycerol-3-phosphate acyltransferase 1 (GPAT1, Q9SHJ5); CDP-diacylglycerol--glycerol-3-phosphate 3-phosphatidyltransferase 1, chloroplastic (PGP1, O80952); Glycerol-3-phosphate dehydrogenase [NAD(+)] 1, chloroplastic (DHAPRD, Q9SCX9)

Metabolites:
CDP-DG(18:1(11Z)/18:2(9Z,12Z)); CDP-DG(18:2(9Z,12Z)/22:1(13Z)); CL(18:1(11Z)/18:2(9Z,12Z)/18:2(9Z,12Z)/22:1(13Z)); Coenzyme A; Cytidine monophosphate; Cytidine triphosphate; Dihydroxyacetone phosphate; Glycerol 3-phosphate; Hydrogen Ion; LPA(18:1(11Z)/0:0); Linoleoyl-CoA; NAD; NADH; PA(18:1(11Z)/18:2(9Z,12Z)); PG(18:1(11Z)/18:2(9Z,12Z)); PGP(18:1(11Z)/18:2(9Z,12Z)); Phosphate; Pyrophosphate; Water; cis-Vaccenoyl-CoA